One subsystem of blankName (SysBioChalmers/Yarrowia_Multifactor), a genome-scale metabolic model of Yarrowia lipolytica CLIB122: 30 reactions and 16 genes.

1. catalase
   2 hydrogen peroxide + 1.97438e-05 prot_Q6C3J7 => oxygen + 2 H2O  (cytoplasm)
   Genes: YALI0E34265g

2. catalase
   2 hydrogen peroxide + 1.95729e-05 prot_Q6C3H7 => oxygen + 2 H2O  (cytoplasm)
   Genes: YALI0E34749g

3. catalase
   2 hydrogen peroxide + 1.82422e-05 prot_Q6BZT7 => oxygen + 2 H2O  (cytoplasm)
   Genes: YALI0F30987g

4. catalase
   2 hydrogen peroxide [peroxisome] + 1.97438e-05 prot_Q6C3J7 [cytoplasm] => oxygen [peroxisome] + 2 H2O [peroxisome]
   Genes: YALI0E34265g

5. catalase
   2 hydrogen peroxide [peroxisome] + 1.95729e-05 prot_Q6C3H7 [cytoplasm] => oxygen [peroxisome] + 2 H2O [peroxisome]
   Genes: YALI0E34749g

6. catalase
   2 hydrogen peroxide [peroxisome] + 1.82422e-05 prot_Q6BZT7 [cytoplasm] => oxygen [peroxisome] + 2 H2O [peroxisome]
   Genes: YALI0F30987g

7. glycine cleavage system
   THF [mitochondrion] + L-glycine [mitochondrion] + NAD [mitochondrion] + 3.34138 prot_Q6C340 [cytoplasm] + 1.44593 prot_Q6C7J7 [cytoplasm] + 4.03215 prot_Q6C8C6 [cytoplasm] + 8.24963 prot_Q6CHE0 [cytoplasm] => 5,10-methylenetetrahydrofolate [mitochondrion] + H+_p+1 [mitochondrion] + NADH [mitochondrion] + CO2 [mitochondrion] + ammonium [mitochondrion]
   Genes: YALI0E00242g and YALI0F02849g and YALI0D20768g and YALI0A09856g

8. malate dehydrogenase (reversible)
   H+_p+1 [mitochondrion] + NADH [mitochondrion] + oxaloacetate [mitochondrion] + 8.19513e-05 prot_Q6C8V3 [cytoplasm] => NAD [mitochondrion] + (S)-malate [mitochondrion]
   Genes: YALI0D16753g

9. malate dehydrogenase
   NAD [mitochondrion] + (S)-malate [mitochondrion] + 0.119775 prot_Q6C8V3 [cytoplasm] => H+_p+1 [mitochondrion] + NADH [mitochondrion] + oxaloacetate [mitochondrion]
   Genes: YALI0D16753g

10. malate dehydrogenase (reversible)
   H+_p+1 [mitochondrion] + NADH [mitochondrion] + oxaloacetate [mitochondrion] + 7.91575e-05 prot_Q6C5X9 [cytoplasm] => NAD [mitochondrion] + (S)-malate [mitochondrion]
   Genes: YALI0E14190g

11. malate dehydrogenase
   NAD [mitochondrion] + (S)-malate [mitochondrion] + 3.10322 prot_Q6C5X9 [cytoplasm] => H+_p+1 [mitochondrion] + NADH [mitochondrion] + oxaloacetate [mitochondrion]
   Genes: YALI0E14190g

12. citrate synthase
   H2O [mitochondrion] + acetyl-CoA [mitochondrion] + oxaloacetate [mitochondrion] + 0.0847937 prot_Q6C7I2 [cytoplasm] => H+_p+1 [mitochondrion] + citrate [mitochondrion] + CoA [mitochondrion]
   Genes: YALI0E00638g

13. citrate synthase
   H2O [mitochondrion] + acetyl-CoA [mitochondrion] + oxaloacetate [mitochondrion] + 0.480388 prot_Q6C793 [cytoplasm] => H+_p+1 [mitochondrion] + citrate [mitochondrion] + CoA [mitochondrion]
   Genes: YALI0E02684g

14. isocitrate lyase
   isocitrate [peroxisome] + 1.43223 prot_P41555 [cytoplasm] => succinate [peroxisome] + glyoxylate [peroxisome]
   Genes: YALI0C16885g

15. malate synthase
   acetyl-CoA [peroxisome] + H2O [peroxisome] + glyoxylate [peroxisome] + 0.103489 prot_Q6C8J4 [cytoplasm] => H+_p+1 [peroxisome] + CoA [peroxisome] + (S)-malate [peroxisome]
   Genes: YALI0D19140g

16. malate dehydrogenase, peroxisomal (reversible)
   H+_p+1 [peroxisome] + NADH [peroxisome] + oxaloacetate [peroxisome] + 8.19513e-05 prot_Q6C8V3 [cytoplasm] => NAD [peroxisome] + (S)-malate [peroxisome]
   Genes: YALI0D16753g

17. malate dehydrogenase, peroxisomal
   NAD [peroxisome] + (S)-malate [peroxisome] + 0.00873381 prot_Q6C8V3 [cytoplasm] => H+_p+1 [peroxisome] + NADH [peroxisome] + oxaloacetate [peroxisome]
   Genes: YALI0D16753g

18. malate dehydrogenase, peroxisomal (reversible)
   H+_p+1 [peroxisome] + NADH [peroxisome] + oxaloacetate [peroxisome] + 7.91575e-05 prot_Q6C5X9 [cytoplasm] => NAD [peroxisome] + (S)-malate [peroxisome]
   Genes: YALI0E14190g

19. malate dehydrogenase, peroxisomal
   NAD [peroxisome] + (S)-malate [peroxisome] + 0.00843607 prot_Q6C5X9 [cytoplasm] => H+_p+1 [peroxisome] + NADH [peroxisome] + oxaloacetate [peroxisome]
   Genes: YALI0E14190g

20. citrate synthase, peroxisomal
   acetyl-CoA [peroxisome] + oxaloacetate [peroxisome] + H2O [peroxisome] + 0.0847937 prot_Q6C7I2 [cytoplasm] => H+_p+1 [peroxisome] + CoA [peroxisome] + citrate [peroxisome]
   Genes: YALI0E00638g

21. citrate synthase, peroxisomal
   acetyl-CoA [peroxisome] + oxaloacetate [peroxisome] + H2O [peroxisome] + 0.480388 prot_Q6C793 [cytoplasm] => H+_p+1 [peroxisome] + CoA [peroxisome] + citrate [peroxisome]
   Genes: YALI0E02684g

22. malate synthase
   acetyl-CoA [peroxisome] + H2O [peroxisome] + glyoxylate [peroxisome] + 0.106082 prot_Q6C5R9 [cytoplasm] => H+_p+1 [peroxisome] + CoA [peroxisome] + (S)-malate [peroxisome]
   Genes: YALI0E15708g

23. malate synthase
   glyoxylate + H2O + acetyl-CoA + 0.103489 prot_Q6C8J4 => H+_p+1 + (S)-malate + CoA  (cytoplasm)
   Genes: YALI0D19140g

24. malate dehydrogenase, cytoplasmic (reversible)
   H+_p+1 + NADH + oxaloacetate + 7.91575e-05 prot_Q6C5X9 => NAD + (S)-malate  (cytoplasm)
   Genes: YALI0E14190g

25. malate dehydrogenase, cytoplasmic
   NAD + (S)-malate + 0.00843607 prot_Q6C5X9 => H+_p+1 + NADH + oxaloacetate  (cytoplasm)
   Genes: YALI0E14190g

26. malate synthase
   glyoxylate + H2O + acetyl-CoA + 0.106082 prot_Q6C5R9 => H+_p+1 + (S)-malate + CoA  (cytoplasm)
   Genes: YALI0E15708g

27. cis-aconitate(3-) to isocitrate
   H2O [mitochondrion] + cis-aconitate [mitochondrion] + 0.0763747 prot_Q6C9P6 [cytoplasm] => isocitrate [mitochondrion]
   Genes: YALI0D09361g

28. cis-aconitate(3-) to isocitrate (reversible)
   isocitrate [mitochondrion] + 2.90656 prot_Q6C9P6 [cytoplasm] => H2O [mitochondrion] + cis-aconitate [mitochondrion]
   Genes: YALI0D09361g

29. cis-aconitate(3-) to isocitrate
   H2O [mitochondrion] + cis-aconitate [mitochondrion] + 0.0488509 prot_Q6C5V2 [cytoplasm] => isocitrate [mitochondrion]
   Genes: YALI0E14949g

30. cis-aconitate(3-) to isocitrate (reversible)
   isocitrate [mitochondrion] + 2.05502 prot_Q6C5V2 [cytoplasm] => H2O [mitochondrion] + cis-aconitate [mitochondrion]
   Genes: YALI0E14949g

Genes: YALI0E34265g, YALI0E34749g, YALI0F30987g, YALI0D09361g, YALI0E14949g, YALI0E00638g, YALI0E02684g, YALI0E00242g, YALI0F02849g, YALI0D20768g, YALI0A09856g, YALI0C16885g, YALI0D16753g, YALI0E14190g, YALI0D19140g, YALI0E15708g

Subsystem: Glyoxylate and dicarboxylate metabolism